filtered-Reactions.tbl (DriesClose/Validation-PaRMMoSaHN): THIAZOLE-SYN-GS1
Organism: an organism or community that the file does not name
6 reactions and 6 genes.

- Pyruvate + H+ + Glyceraldehyde3-phosphate => CO2 + 1-deoxy-D-xylulose5-phosphate in the cytosol. 1-Deoxy-D-xylulose-5-phosphate pyruvate-lyase (carboxylating) (EC 2.2.1.7, 4.1.3.37), encoded by KMAKEL_15595.
- 1-deoxy-D-xylulose5-phosphate + C-terminal Gly-NH-CH(2)-C(O)SH residue + Iminoglycine => 2 H2O + C-terminal Gly-Gly residue + (2R,5Z)-4-methyl-5-[2-(phosphonatooxy)ethylidene]-2,5-dihydro-1,3-thiazole-2-carboxylate in the cytosol. thiazole synthase (EC 2.8.1.10), encoded by KMAKEL_06880.
- ATP + C-terminal Gly-Gly residue => PPi + Adenylated-ThiS-Proteins in the cytosol. ATP:[ThiS] adenylyltransferase (EC 2.7.7.73), encoded by KMAKEL_10535.
- 2 Reducedferredoxin + a ThiI persulfide + Adenylated-ThiS-Proteins => AMP + 2 Oxidizedferredoxin + a [ThiI sulfur-carrier protein]-L-cysteine + C-terminal Gly-NH-CH(2)-C(O)SH residue in the cytosol. RXN-9788 (EC 2.8.1.7), encoded by KMAKEL_15060 or KMAKEL_15680.
- L-Cysteine + a [ThiI sulfur-carrier protein]-L-cysteine => L-Alanine + a ThiI persulfide in the cytosol. RXN-9787 (EC 2.8.1.7), encoded by KMAKEL_15060 or KMAKEL_15680.
- NADPH + S-Adenosyl-L-methionine + L-Tyrosine => H+ + NADP + L-Methionine + p-Cresol + 5'-Deoxyadenosine + Iminoglycine in the cytosol. 2-iminoacetate synthase (EC 4.1.99.19), encoded by KMAKEL_06875.

Genes: KMAKEL_15595, KMAKEL_15060, KMAKEL_15680, KMAKEL_10535, KMAKEL_06880, KMAKEL_06875